Methane metabolism in Escherichia coli KTE53
Subsystem of AGORA2 Escherichia coli KTE53, a genome-scale metabolic model of Escherichia coli KTE53, version 2.01. It holds 5 reactions and 6 genes.

1. 6-phospho-3-hexuloisomerase, EC 5.3.1.27
   D-arabino-6-Phospho-hex-3-ulose ⇌ D-Fructose 6-phosphate  (cytosol)
   Genes: WP_000339041.1 or (WP_001149592.1 or A1SE_RS01140)

2. alpha,beta-Dihydroxyethyl-TPP:formaldehyde glycolaldehydetransferase
   alpha,beta-Dihydroxyethyl-ThDP + formaldehyde ⇌ glycerone + H+ + Thiamine diphosphate  (cytosol)
   Genes: WP_000006816.1

3. D-Xylulose-5-phosphate:formaldehyde glycolaldehydetransferase
   formaldehyde + D-xylulose 5-phosphate(2-) ⇌ glycerone + Glyceraldehyde 3-phosphate  (cytosol)
   Genes: WP_000006816.1

4. formaldehyde dehydrogenase, EC 1.1.1, 1.1.1.284
   hydroxymethylglutathione + NAD+ ⇌ S-formylglutathionate(1-) + H+ + NADH  (cytosol)
   Genes: A1SE_RS18825 or WP_000842109.1

5. S-(hydroxymethyl)glutathione:NADP+ oxidoreductase, EC 1.1.1.284
   S-(hydroxymethyl)glutathione(1-) + NADP+ ⇌ S-formylglutathionate(1-) + H+ + NADPH  (cytosol)
   Genes: WP_000842109.1 or A1SE_RS18825

Genes: WP_000339041.1, WP_001149592.1, A1SE_RS01140, WP_000006816.1, A1SE_RS18825, WP_000842109.1